# Microbial metabolism in diverse environments - Synechocystis sp. LKSZ1
KEGG pathway syns01120
Organism: Synechocystis sp. LKSZ1 (Prokaryotes > Bacteria > Cyanobacteriota > Synechocystis)
Derived from the reference map by orthology, which does not show that the pathway is active here.
Only part of this genome's gene assignments is listed here.
Class: Pathway map

Assimilatory sulfate reduction, sulfate => H2S (module M00176, complete in this genome)
(1) Sulfate <=> Adenylyl sulfate. Reaction R00529.
(2) Adenylyl sulfate <=> 3'-Phosphoadenylyl sulfate. ATP + Adenylyl sulfate <=> ADP + 3'-Phosphoadenylyl sulfate (R00509, EC 2.7.1.25). Catalysed by adenylylsulfate kinase: cysC (OLK001_25690).
(3) 3'-Phosphoadenylyl sulfate <=> Sulfite. Thioredoxin + 3'-Phosphoadenylyl sulfate <=> Thioredoxin disulfide + Sulfite + Adenosine 3',5'-bisphosphate (R02021, EC 1.8.4.8). Catalysed by phosphoadenosine phosphosulfate reductase: cysH (OLK001_04780).
(4) Sulfite <=> Hydrogen sulfide. Hydrogen sulfide + 6 Oxidized ferredoxin + 3 H2O <=> Sulfite + 6 Reduced ferredoxin + 6 H+ (R00859, EC 1.8.7.1). Catalysed by sulfite reductase (ferredoxin): sir (OLK001_13570).

Reductive pentose phosphate cycle (Calvin cycle) (module M00165, partly present)
(1) CO2 + D-Ribulose 1,5-bisphosphate <=> 3-Phospho-D-glycerate. D-Ribulose 1,5-bisphosphate + CO2 + H2O <=> 2 3-Phospho-D-glycerate (R00024, EC 4.1.1.39). Catalysed by ribulose-bisphosphate carboxylase large chain: OLK001_14840; ribulose-bisphosphate carboxylase small chain: rbcS (OLK001_14820).
(2) 3-Phospho-D-glycerate <=> 3-Phospho-D-glyceroyl phosphate. Reaction R01512.
(3) 3-Phospho-D-glyceroyl phosphate <=> D-Glyceraldehyde 3-phosphate. D-Glyceraldehyde 3-phosphate + Orthophosphate + NAD+ <=> 3-Phospho-D-glyceroyl phosphate + NADH + H+ (R01061, EC 1.2.1.12, 1.2.1.59). Catalysed by glyceraldehyde 3-phosphate dehydrogenase (phosphorylating): gap1 (OLK001_05860); glyceraldehyde-3-phosphate dehydrogenase (NAD(P)+) (phosphorylating): gap2 (OLK001_14570). Alternatively: D-Glyceraldehyde 3-phosphate + Orthophosphate + NADP+ <=> 3-Phospho-D-glyceroyl phosphate + NADPH + H+ (R01063, EC 1.2.1.59). Catalysed by glyceraldehyde-3-phosphate dehydrogenase (NAD(P)+) (phosphorylating): gap2.
(4) D-Glyceraldehyde 3-phosphate <=> Glycerone phosphate (R01015, EC 5.3.1.1). Catalysed by triosephosphate isomerase (TIM): tpi (OLK001_25500).
(5) D-Glyceraldehyde 3-phosphate + Glycerone phosphate <=> D-Fructose 1,6-bisphosphate. D-Fructose 1,6-bisphosphate <=> Glycerone phosphate + D-Glyceraldehyde 3-phosphate (R01068, EC 4.1.2.13). Catalysed by fructose-bisphosphate aldolase, class II: fbaA (OLK001_28210).
(6) D-Fructose 1,6-bisphosphate <=> D-Fructose 6-phosphate. D-Fructose 1,6-bisphosphate + H2O <=> D-Fructose 6-phosphate + Orthophosphate (R00762, EC 3.1.3.11). Catalysed by fructose-1,6-bisphosphatase I: fbpII (OLK001_21040).
(7) D-Fructose 6-phosphate + D-Glyceraldehyde 3-phosphate <=> D-Erythrose 4-phosphate + D-Xylulose 5-phosphate. Reaction R01067.
(8) D-Erythrose 4-phosphate + Glycerone phosphate <=> Sedoheptulose 1,7-bisphosphate. Sedoheptulose 1,7-bisphosphate <=> Glycerone phosphate + D-Erythrose 4-phosphate (R01829, EC 4.1.2.13). Catalysed by fructose-bisphosphate aldolase, class II: fbaA.
(9) From the product of step 7: D-Erythrose 4-phosphate + D-Fructose 6-phosphate <=> Sedoheptulose 7-phosphate + D-Glyceraldehyde 3-phosphate. Reaction R08575.
(10) From the product of step 8: Sedoheptulose 1,7-bisphosphate <=> Sedoheptulose 7-phosphate. Reaction R01845.
(11) Sedoheptulose 7-phosphate + D-Glyceraldehyde 3-phosphate <=> D-Ribose 5-phosphate + D-Xylulose 5-phosphate. Reaction R01641.
(12) D-Ribose 5-phosphate <=> D-Ribulose 5-phosphate (R01056, EC 5.3.1.6). Catalysed by ribose 5-phosphate isomerase A: rpiA (OLK001_17990).
(13) From the product of step 11: D-Xylulose 5-phosphate <=> D-Ribulose 5-phosphate. D-Ribulose 5-phosphate <=> D-Xylulose 5-phosphate (R01529, EC 5.1.3.1). Catalysed by ribulose-phosphate 3-epimerase: rpe (OLK001_31450).
(14) D-Ribulose 5-phosphate <=> D-Ribulose 1,5-bisphosphate. ATP + D-Ribulose 5-phosphate <=> ADP + D-Ribulose 1,5-bisphosphate (R01523, EC 2.7.1.19). Catalysed by phosphoribulokinase: prk (OLK001_06260).

Pentose phosphate pathway (Pentose phosphate cycle) (module M00004, partly present)
(1) beta-D-Glucose 6-phosphate <=> D-Glucono-1,5-lactone 6-phosphate. beta-D-Glucose 6-phosphate + NADP+ <=> D-Glucono-1,5-lactone 6-phosphate + NADPH + H+ (R02736, EC 1.1.1.363, 1.1.1.49). Catalysed by glucose-6-phosphate 1-dehydrogenase: zwf (OLK001_22430). Alternatively: beta-D-Glucose 6-phosphate + NAD+ <=> D-Glucono-1,5-lactone 6-phosphate + NADH + H+ (R10907, EC 1.1.1.363). Catalysed by glucose-6-phosphate 1-dehydrogenase: zwf.
(2) D-Glucono-1,5-lactone 6-phosphate <=> 6-Phospho-D-gluconate. Reaction R02035.
(3) 6-Phospho-D-gluconate <=> D-Ribulose 5-phosphate. 6-Phospho-D-gluconate + NADP+ <=> D-Ribulose 5-phosphate + CO2 + NADPH + H+ (R01528, EC 1.1.1.44). Catalysed by 6-phosphogluconate dehydrogenase: gnd (OLK001_03420). Alternatively: 6-Phospho-D-gluconate + NAD+ <=> D-Ribulose 5-phosphate + CO2 + NADH + H+ (R10221, EC 1.1.1.343). Catalysed by 6-phosphogluconate dehydrogenase: gnd.
(4) D-Ribulose 5-phosphate <=> D-Xylulose 5-phosphate. Reaction R01529 (rpe), as in step 13 of module M00165.
(5) From the product of step 3: D-Ribulose 5-phosphate <=> D-Ribose 5-phosphate. Reaction R01056 (rpiA), as in step 12 of module M00165.
(6) D-Ribose 5-phosphate + D-Xylulose 5-phosphate <=> Sedoheptulose 7-phosphate + D-Glyceraldehyde 3-phosphate. Reaction R01641.
(7) Sedoheptulose 7-phosphate + D-Glyceraldehyde 3-phosphate <=> D-Erythrose 4-phosphate + D-Fructose 6-phosphate. Reaction R08575.
(8) D-Erythrose 4-phosphate + D-Xylulose 5-phosphate <=> D-Fructose 6-phosphate + D-Glyceraldehyde 3-phosphate. Reaction R01067.
(9) D-Fructose 6-phosphate <=> alpha-D-Glucose 6-phosphate. Reaction R13199.
(10) alpha-D-Glucose 6-phosphate <=> beta-D-Glucose 6-phosphate. Reaction R02739.

Further reactions
Acetyl-CoA <=> Malonyl-CoA. ATP + Acetyl-CoA + HCO3- <=> ADP + Orthophosphate + Malonyl-CoA (R00742, EC 6.4.1.2). Catalysed by acetyl-CoA carboxylase, biotin carboxylase subunit: accC (OLK001_16690); acetyl-CoA carboxylase carboxyl transferase subunit alpha: accA (OLK001_25820); acetyl-CoA carboxylase carboxyl transferase subunit beta: accD (OLK001_24780); acetyl-CoA carboxylase biotin carboxyl carrier protein: accB (OLK001_18210).
Phosphoenolpyruvate <=> Oxaloacetate. Orthophosphate + Oxaloacetate <=> H2O + Phosphoenolpyruvate + CO2 (R00345, EC 4.1.1.31). Catalysed by phosphoenolpyruvate carboxylase: ppc (OLK001_01930).
2-Oxoglutarate <=> Isocitrate. Isocitrate + NADP+ <=> 2-Oxoglutarate + CO2 + NADPH + H+ (R00267, EC 1.1.1.42). Catalysed by isocitrate dehydrogenase: icd (OLK001_17830).
Isocitrate <=> cis-Aconitate. Isocitrate <=> cis-Aconitate + H2O (R01900, EC 4.2.1.3). Catalysed by aconitate hydratase 2 / 2-methylisocitrate dehydratase: OLK001_13300.
cis-Aconitate <=> Citrate. Citrate <=> cis-Aconitate + H2O (R01325, EC 4.2.1.3). Catalysed by aconitate hydratase 2 / 2-methylisocitrate dehydratase: OLK001_13300.
Oxaloacetate + Acetyl-CoA <=> Citrate. Citrate + CoA <=> Acetyl-CoA + H2O + Oxaloacetate (R00351, EC 2.3.3.5). Catalysed by 2-methylcitrate synthase: OLK001_19810.
Isocitrate <=> Oxalosuccinate. Isocitrate + NADP+ <=> Oxalosuccinate + NADPH + H+ (R01899, EC 1.1.1.42). Catalysed by isocitrate dehydrogenase: icd.
Oxalosuccinate <=> 2-Oxoglutarate. Oxalosuccinate <=> 2-Oxoglutarate + CO2 (R00268, EC 1.1.1.42). Catalysed by isocitrate dehydrogenase: icd.
2-Oxoglutarate <=> L-Glutamate. L-Glutamate + NADP+ + H2O <=> 2-Oxoglutarate + Ammonia + NADPH + H+ (R00248, EC 1.4.1.13, 1.4.1.4). Catalysed by glutamate dehydrogenase (NADP+): gdhA (OLK001_21560); glutamate synthase (NADPH) small chain: gltD (OLK001_20030).
Acetyl phosphate <=> Acetyl-CoA. Acetyl-CoA + Orthophosphate <=> CoA + Acetyl phosphate (R00230, EC 2.3.1.8). Catalysed by phosphate acetyltransferase: OLK001_28630.
10-Formyltetrahydrofolate <=> 5,10-Methenyltetrahydrofolate. 5,10-Methenyltetrahydrofolate + H2O <=> 10-Formyltetrahydrofolate + H+ (R01655, EC 3.5.4.9). Catalysed by methylenetetrahydrofolate dehydrogenase (NADP+) / methenyltetrahydrofolate cyclohydrolase: folD (OLK001_12820).
5,10-Methenyltetrahydrofolate <=> 5,10-Methylenetetrahydrofolate. 5,10-Methylenetetrahydrofolate + NADP+ <=> 5,10-Methenyltetrahydrofolate + NADPH (R01220, EC 1.5.1.5). Catalysed by methylenetetrahydrofolate dehydrogenase (NADP+) / methenyltetrahydrofolate cyclohydrolase: folD.
(2R)-O-Phospho-3-sulfolactate <=> (2R)-3-Sulfolactate. (2R)-O-Phospho-3-sulfolactate + H2O <=> (2R)-3-Sulfolactate + Orthophosphate (R05789, EC 3.1.3.71). Catalysed by 2-phosphosulfolactate phosphatase: OLK001_21610.
Nitrate <=> Nitrite. Nitrite + H2O + 2 Oxidized ferredoxin <=> Nitrate + 2 Reduced ferredoxin (R00791, EC 1.7.7.2). Catalysed by ferredoxin-nitrate reductase: narB (OLK001_10600).
(Z)-But-2-ene-1,2,3-tricarboxylate <=> (2S,3R)-3-Hydroxybutane-1,2,3-tricarboxylate. (2S,3R)-3-Hydroxybutane-1,2,3-tricarboxylate <=> (Z)-But-2-ene-1,2,3-tricarboxylate + H2O (R04425, EC 4.2.1.99). Catalysed by aconitate hydratase 2 / 2-methylisocitrate dehydratase: OLK001_13300.
Glycolate <=> Glyoxylate. Glycolate + Oxygen <=> Glyoxylate + Hydrogen peroxide (R00475, EC 1.1.3.15). Catalysed by glycolate dehydrogenase FAD-linked subunit: glcD (OLK001_28480); glycolate dehydrogenase FAD-binding subunit: glcE (OLK001_19620); glycolate dehydrogenase iron-sulfur subunit: OLK001_19630.
Glycolate <=> Glyoxylate. Glycolate + Acceptor <=> Glyoxylate + Reduced acceptor (R00476, EC 1.1.99.14). Catalysed by glycolate dehydrogenase FAD-linked subunit: glcD; glycolate dehydrogenase FAD-binding subunit: glcE; glycolate dehydrogenase iron-sulfur subunit: OLK001_19630.
Pyruvate <=> Phosphoenolpyruvate. ATP + Pyruvate <=> ADP + Phosphoenolpyruvate (R00200, EC 2.7.1.40). Catalysed by pyruvate kinase: OLK001_21300.
L-Glutamate <=> L-Glutamine. 2 L-Glutamate + 2 Oxidized ferredoxin <=> L-Glutamine + 2-Oxoglutarate + 2 Reduced ferredoxin + 2 H+ (R00021, EC 1.4.7.1). Catalysed by glutamate synthase (ferredoxin): gltB (OLK001_02210), glsF (OLK001_20450).
L-Glutamate <=> L-Glutamine. 2 L-Glutamate + NADP+ <=> L-Glutamine + 2-Oxoglutarate + NADPH + H+ (R00114, EC 1.4.1.13). Catalysed by glutamate synthase (NADPH) small chain: gltD.
L-Glutamyl-tRNA(Glu) <=> (S)-4-Amino-5-oxopentanoate. L-Glutamyl-tRNA(Glu) + NADPH + H+ <=> (S)-4-Amino-5-oxopentanoate + tRNA(Glu) + NADP+ (R04109, EC 1.2.1.70). Catalysed by glutamyl-tRNA reductase: hemA (OLK001_27850).
Porphobilinogen <=> Hydroxymethylbilane. 4 Porphobilinogen + H2O <=> Hydroxymethylbilane + 4 Ammonia (R00084, EC 2.5.1.61). Catalysed by hydroxymethylbilane synthase: hemC (OLK001_15220).
Uroporphyrinogen III <=> Precorrin 2. 2 S-Adenosyl-L-methionine + Uroporphyrinogen III <=> 2 S-Adenosyl-L-homocysteine + Precorrin 2 (R03194, EC 2.1.1.107). Catalysed by uroporphyrin-III C-methyltransferase: cobA (OLK001_05930).
3-Phospho-D-glycerate <=> 3-Phosphonooxypyruvate. 3-Phospho-D-glycerate + NAD+ <=> 3-Phosphonooxypyruvate + NADH + H+ (R01513, EC 1.1.1.95). Catalysed by D-3-phosphoglycerate dehydrogenase / 2-oxoglutarate reductase: serA (OLK001_03770).
Hydrogen sulfide + O-Acetyl-L-serine <=> Acetate + L-Cysteine. O-Acetyl-L-serine + Hydrogen sulfide <=> L-Cysteine + Acetate (R00897, EC 2.5.1.47). Catalysed by cysteine synthase: OLK001_11300, cysK (OLK001_27650).
L-Aspartate 4-semialdehyde <=> (2S,4S)-4-Hydroxy-2,3,4,5-tetrahydrodipicolinate. L-Aspartate 4-semialdehyde + Pyruvate <=> (2S,4S)-4-Hydroxy-2,3,4,5-tetrahydrodipicolinate + H2O (R10147, EC 4.3.3.7). Catalysed by 4-hydroxy-tetrahydrodipicolinate synthase: dapA (OLK001_08660).
Urea <=> HCO3- + Ammonia. Urea + 2 H2O <=> HCO3- + 2 Ammonia (R13420, EC 3.5.1.5). Catalysed by urease subunit alpha: ureC (OLK001_07780); urease subunit beta: ureB (OLK001_07720); urease subunit gamma: ureA (OLK001_07730).
Ammonia <=> L-Glutamine. ATP + L-Glutamate + Ammonia <=> ADP + Orthophosphate + L-Glutamine (R00253, EC 6.3.1.2). Catalysed by glutamine synthetase: glnA (OLK001_11040), glnN (OLK001_22580).
3'-Phosphoadenylyl sulfate <=> Adenylyl sulfate. 3'-Phosphoadenylyl sulfate + H2O <=> Adenylyl sulfate + Orthophosphate (R00508, EC 3.1.3.7). Catalysed by 3'(2'), 5'-bisphosphate nucleotidase: OLK001_28470.
D-Fructose 1-phosphate <=> Glycerone phosphate. D-Fructose 1-phosphate <=> Glycerone phosphate + D-Glyceraldehyde (R02568, EC 4.1.2.13). Catalysed by fructose-bisphosphate aldolase, class II: fbaA.
Pyridoxamine <=> Pyridoxal. Pyridoxamine + H2O + Oxygen <=> Pyridoxal + Ammonia + Hydrogen peroxide (R01710, EC 1.4.3.5). Catalysed by pyridoxamine 5'-phosphate oxidase: OLK001_12900, pdxH_1 (OLK001_15710), pdxH_2 (OLK001_22780).
Pyridoxine <=> Pyridoxal. Pyridoxine + Oxygen <=> Pyridoxal + Hydrogen peroxide (R01711, EC 1.4.3.5). Catalysed by pyridoxamine 5'-phosphate oxidase: OLK001_12900, pdxH_1, pdxH_2.
L-Homoserine <=> O-Phospho-L-homoserine. ATP + L-Homoserine <=> ADP + O-Phospho-L-homoserine (R01771, EC 2.7.1.39). Catalysed by homoserine kinase: thrB (OLK001_21240).
O-Phospho-L-homoserine <=> L-Threonine. O-Phospho-L-homoserine + H2O <=> L-Threonine + Orthophosphate (R01466, EC 4.2.3.1). Catalysed by threonine synthase: thrC_1 (OLK001_16060), thrC_2 (OLK001_22030).
L-Homoserine <=> L-Aspartate 4-semialdehyde. L-Homoserine + NAD+ <=> L-Aspartate 4-semialdehyde + NADH + H+ (R01773, EC 1.1.1.3). Catalysed by homoserine dehydrogenase: thrA (OLK001_23690).
L-Homoserine <=> L-Aspartate 4-semialdehyde. L-Homoserine + NADP+ <=> L-Aspartate 4-semialdehyde + NADPH + H+ (R01775, EC 1.1.1.3). Catalysed by homoserine dehydrogenase: thrA.
LL-2,6-Diaminoheptanedioate <=> meso-2,6-Diaminoheptanedioate (R02735, EC 5.1.1.7). Catalysed by diaminopimelate epimerase: dapF (OLK001_22050).
meso-2,6-Diaminoheptanedioate <=> L-Lysine. meso-2,6-Diaminoheptanedioate <=> L-Lysine + CO2 (R00451, EC 4.1.1.20). Catalysed by diaminopimelate decarboxylase: lysA (OLK001_03380).
2,3,4,5-Tetrahydrodipicolinate <=> (2S,4S)-4-Hydroxy-2,3,4,5-tetrahydrodipicolinate. 2,3,4,5-Tetrahydrodipicolinate + NAD+ + H2O <=> (2S,4S)-4-Hydroxy-2,3,4,5-tetrahydrodipicolinate + NADH + H+ (R04198, EC 1.17.1.8). Catalysed by 4-hydroxy-tetrahydrodipicolinate reductase: dapB (OLK001_19200).
2,3,4,5-Tetrahydrodipicolinate <=> (2S,4S)-4-Hydroxy-2,3,4,5-tetrahydrodipicolinate. 2,3,4,5-Tetrahydrodipicolinate + NADP+ + H2O <=> (2S,4S)-4-Hydroxy-2,3,4,5-tetrahydrodipicolinate + NADPH + H+ (R04199, EC 1.17.1.8). Catalysed by 4-hydroxy-tetrahydrodipicolinate reductase: dapB.
N-Succinyl-LL-2,6-diaminoheptanedioate <=> N-Succinyl-2-L-amino-6-oxoheptanedioate. N-Succinyl-LL-2,6-diaminoheptanedioate + 2-Oxoglutarate <=> N-Succinyl-2-L-amino-6-oxoheptanedioate + L-Glutamate (R04475, EC 2.6.1.17). Catalysed by acetylornithine/N-succinyldiaminopimelate aminotransferase: argD (OLK001_05760).
Phenylacetonitrile <=> Phenylacetic acid. Phenylacetonitrile + 2 H2O <=> Phenylacetic acid + Ammonia (R07855, EC 3.5.5.1). Catalysed by nitrilase: OLK001_07980.
Benzonitrile <=> Benzoate. Benzonitrile + 2 H2O <=> Benzoate + Ammonia (R05591, EC 3.5.5.1). Catalysed by nitrilase: OLK001_07980.

Modules complete in this genome
Pentose phosphate pathway, non-oxidative phase, fructose-6P => ribose-5P (M00007)
Assimilatory sulfate reduction, sulfate => H2S (M00176)
Assimilatory nitrate reduction, nitrate => ammonia (M00531)
Phosphate acetyltransferase-acetate kinase pathway, acetyl-CoA => acetate (M00579)
